S5_minglc_871_04-11-2021 (andreas-wagner-uzh/community-assembly-2022): genome-scale metabolic model of an organism or community that the file does not name
File S5_minglc_871_04-11-2021.xml in the GitHub repository andreas-wagner-uzh/community-assembly-2022.

The model has 2163 reactions, 5616 metabolites and 0 genes. Metabolites by compartment: cytosol 4836, periplasm 447, extracellular space 333.
The model file names no subsystems; reactions are grouped by the subsystem or pathway that their identifiers have in BiGG, VMH, KEGG or MetaCyc, so a group may be only a fragment of its pathway.

Subsystems (reactions, genes):
- Transport: 775, 0
- Reactions with no subsystem: 753, 0
- Exchange and demand reactions: 315, 0
- Arginine and proline metabolism: 14, 0
- Cysteine and methionine metabolism: 13, 0
- Purine metabolism: 12, 0
- Benzoate degradation: 11, 0
- Caffeine metabolism: 11, 0
- Tyrosine metabolism: 9, 0
- Folate biosynthesis: 9, 0
- Pyruvate metabolism: 9, 0
- Phenylalanine metabolism: 9, 0
- Glycine, serine and threonine metabolism: 9, 0
- Glycolysis / Gluconeogenesis: 8, 0
- Pyrimidine metabolism: 7, 0
- Alanine, aspartate and glutamate metabolism: 7, 0
- Pentose and glucuronate interconversions: 7, 0
- Aminobenzoate degradation: 6, 0
- Ascorbate and aldarate metabolism: 6, 0
- Phenylalanine, tyrosine and tryptophan biosynthesis: 6, 0
- Primary bile acid biosynthesis: 5, 0
- Pentose phosphate pathway: 5, 0
- Pantothenate and CoA biosynthesis: 5, 0
- One carbon pool by folate: 5, 0
- Fructose and mannose metabolism: 5, 0
- Lysine degradation: 5, 0
- D-Arginine and D-ornithine metabolism: 4, 0
- Steroid hormone biosynthesis: 4, 0
- Histidine metabolism: 4, 0
- C5-Branched dibasic acid metabolism: 4, 0
- Ubiquinone and other terpenoid-quinone biosynthesis: 4, 0
- Methane metabolism: 4, 0
- Phenylpropanoid biosynthesis: 4, 0
- Tryptophan metabolism: 4, 0
- Flavonoid biosynthesis: 3, 0
- Nicotinate and nicotinamide metabolism: 3, 0
- Galactose metabolism: 3, 0
- Butanoate metabolism: 3, 0
- Riboflavin metabolism: 3, 0
- Chloroalkane and chloroalkene degradation: 3, 0
- Sulfur metabolism: 3, 0
- Thiamine metabolism: 3, 0
- Glycerophospholipid metabolism: 3, 0
- Glyoxylate and dicarboxylate metabolism: 3, 0
- Amino sugar and nucleotide sugar metabolism: 3, 0
- Xylene degradation: 2, 0
- Terpenoid backbone biosynthesis: 2, 0
- Carotenoid biosynthesis: 2, 0
- Butirosin and neomycin biosynthesis: 2, 0
- Propanoate metabolism: 2, 0
- beta-Alanine metabolism: 2, 0
- Caprolactam degradation: 2, 0
- Nitrogen metabolism: 2, 0
- Valine, leucine and isoleucine degradation: 2, 0
- Tropane, piperidine and pyridine alkaloid biosynthesis: 2, 0
- Lysine biosynthesis: 2, 0
- Carbon fixation pathways in prokaryotes: 2, 0
- Retinol metabolism: 2, 0
- Porphyrin and chlorophyll metabolism: 2, 0
- Vitamin B6 metabolism: 1, 0
- Carbon fixation in photosynthetic organisms: 1, 0
- 4-chlorocatechol degradation: 1, 0
- chlorogenic acid degradation: 1, 0
- L-leucine degradation III: 1, 0
- S-methyl-L-methionine cycle: 1, 0
- Fatty acid elongation: 1, 0
- Cyanoamino acid metabolism: 1, 0
- glycine betaine biosynthesis IV (from glycine): 1, 0
- Starch and sucrose metabolism: 1, 0
- Biotin metabolism: 1, 0
- Phosphonate and phosphinate metabolism: 1, 0
- catechol degradation to beta-ketoadipate: 1, 0
- superpathway of pentose and pentitol degradation: 1, 0
- Inositol phosphate metabolism: 1, 0
- Insect hormone biosynthesis: 1, 0
- Synthesis and degradation of ketone bodies: 1, 0
- DDT degradation: 1, 0
- Taurine and hypotaurine metabolism: 1, 0
- 2'-deoxymugineic acid phytosiderophore biosynthesis: 1, 0
- Steroid biosynthesis: 1, 0
- Spodoptera littoralis pheromone biosynthesis: 1, 0
- L-valine degradation I: 1, 0
- Valine, leucine and isoleucine biosynthesis: 1, 0
- tetrahydropteridine recycling: 1, 0
- propene degradation: 1, 0
- mannitol biosynthesis: 1, 0
- D-Alanine metabolism: 1, 0
- glycolate and glyoxylate degradation III: 1, 0
- sulfide oxidation III (persulfide dioxygenase): 1, 0
- acetone degradation II (to acetoacetate): 1, 0
- Isoflavonoid biosynthesis: 1, 0
- glycolysis V (Pyrococcus): 1, 0
- ketogluconate metabolism: 1, 0
- phytyl diphosphate biosynthesis: 1, 0
- superoxide radicals degradation: 1, 0
- Styrene degradation: 1, 0
- L-glutamate degradation V (via hydroxyglutarate): 1, 0
- homospermidine biosynthesis: 1, 0
- acetyl-CoA fermentation to butanoate II: 1, 0
- Glycerolipid metabolism: 1, 0
- Citrate cycle (TCA cycle): 1, 0
- L-cysteine biosynthesis III (from L-homocysteine): 1, 0
- L-methionine degradation II: 1, 0

Biomass reaction ECOLI_1_Biomass: H2O [cytosol] + ATP [cytosol] + NAD [cytosol] + NADP [cytosol] + CoA [cytosol] + FAD [cytosol] + Pyridoxal phosphate [cytosol] + S-Adenosyl-L-methionine [cytosol] + Fe2+ [cytosol] + L-Glutamate [cytosol] + Heme [cytosol] + Manganese [cytosol] + Glycine [cytosol] + Zn2+ [cytosol] + L-Alanine [cytosol] + GTP [cytosol] + L-Lysine [cytosol] + L-Aspartate [cytosol] + Sulfate [cytosol] + L-Arginine [cytosol] + CTP [cytosol] + L-Glutamine [cytosol] + L-Serine [cytosol] + TPP [cytosol] + L-Methionine [cytosol] + UTP [cytosol] + Ca2+ [cytosol] + L-Tryptophan [cytosol] + L-Phenylalanine [cytosol] + L-Tyrosine [cytosol] + L-Cysteine [cytosol] + Tetrahydrofolate [cytosol] + C00115 [cytosol] + L-Leucine [cytosol] + dATP [cytosol] + L-Histidine [cytosol] + 5-10-Methylenetetrahydrofolate [cytosol] + L-Proline [cytosol] + L-Asparagine [cytosol] + Co2+ [cytosol] + L-Valine [cytosol] + L-Threonine [cytosol] + 10-Formyltetrahydrofolate [cytosol] + K+ [cytosol] + Riboflavin [cytosol] + dGTP [cytosol] + Mg [cytosol] + L-Isoleucine [cytosol] + dCTP [cytosol] + TTP [cytosol] + Siroheme [cytosol] + NH3 [cytosol] + C03543 [cytosol] + 2-Octaprenyl-6-hydroxyphenol [cytosol] + kdo2-lipid iva [extracellular space] + Molybdate [cytosol] + cu2 [cytosol] + fe3 [cytosol] + murein5px4p [periplasm] + Phosphatidylethanolamine (dihexadecanoyl, n-C16:0) [cytosol] + pe160 [periplasm] + Phosphatidylethanolamine (dihexadec-9enoyl, n-C16:1) [cytosol] + pe161 [periplasm] => ADP [cytosol] + Phosphate [cytosol] + PPi [cytosol] + H+ [cytosol]

Biomass reaction E. coli biomass objective function (iJO1366) - WT - with 53.95 GAM estimate: 0.000223 2-Demethylmenaquinol 8 [cytosol] + 2.5e-05 [2Fe-2S] iron-sulfur cluster [cytosol] + 0.000248 [4Fe-4S] iron-sulfur cluster [cytosol] + 48.7529 H2O [cytosol] + 54.12 ATP [cytosol] + 0.001787 NAD [cytosol] + 4.5e-05 NADH [cytosol] + 0.000335 NADPH [cytosol] + 0.000112 NADP [cytosol] + 0.000168 CoA [cytosol] + 0.000223 FAD [cytosol] + 0.000223 Pyridoxal phosphate [cytosol] + 0.000223 S-Adenosyl-L-methionine [cytosol] + 0.006388 Fe2+ [cytosol] + 0.000279 Acetyl-CoA [cytosol] + 0.255712 L-Glutamate [cytosol] + 0.000223 Heme [cytosol] + 0.000658 Manganese [cytosol] + 0.595297 Glycine [cytosol] + 0.000324 Zn2+ [cytosol] + 0.499149 L-Alanine [cytosol] + 0.209121 GTP [cytosol] + 0.333448 L-Lysine [cytosol] + 0.234232 L-Aspartate [cytosol] + 0.000223 GSH [cytosol] + 0.004126 Sulfate [cytosol] + 0.28742 L-Arginine [cytosol] + 0.129799 CTP [cytosol] + 0.255712 L-Glutamine [cytosol] + 0.209684 L-Serine [cytosol] + 0.000223 TPP [cytosol] + 0.149336 L-Methionine [cytosol] + 0.140101 UTP [cytosol] + 0.004952 Ca2+ [cytosol] + 0.055234 L-Tryptophan [cytosol] + 0.180021 L-Phenylalanine [cytosol] + 0.133993 L-Tyrosine [cytosol] + 3.1e-05 Malonyl-CoA [cytosol] + 9.8e-05 Succinyl-CoA [cytosol] + 0.088988 L-Cysteine [cytosol] + 0.000223 Tetrahydrofolate [cytosol] + 2e-06 btn [cytosol] + 0.437778 L-Leucine [cytosol] + 0.024805 dATP [cytosol] + 0.03327 Putrescine [cytosol] + 0.092056 L-Histidine [cytosol] + 0.000223 5-10-Methylenetetrahydrofolate [cytosol] + 0.214798 L-Proline [cytosol] + 0.234232 L-Asparagine [cytosol] + 2.4e-05 Co2+ [cytosol] + 0.154187 glycogen [cytosol] + 0.411184 L-Valine [cytosol] + 0.246506 L-Threonine [cytosol] + 0.000223 adocbl [cytosol] + 0.000223 10-Formyltetrahydrofolate [cytosol] + 0.18569 K+ [cytosol] + 0.000223 chor [cytosol] + 0.000223 Riboflavin [cytosol] + 0.025612 dGTP [cytosol] + 0.000307 ni2 [cytosol] + 0.008253 Mg [cytosol] + 0.006744 Spermidine [cytosol] + 0.000223 QH2 [cytosol] + 0.282306 L-Isoleucine [cytosol] + 0.000223 5mthf [cytosol] + 0.025612 dCTP [cytosol] + 0.024805 TTP [cytosol] + 0.004952 cl [cytosol] + 0.000223 Siroheme [cytosol] + 0.012379 NH3 [cytosol] + 5.5e-05 udcpdp [cytosol] + 0.000223 Menaquinol [cytosol] + 7e-06 Molybdate [cytosol] + 0.000116 Bis-molybdopterin guanine dinucleotide [cytosol] + 0.002944 clpn160 [periplasm] + 0.00229 clpn161 [periplasm] + 0.00118 clpn181 [periplasm] + 0.008151 colipa [extracellular space] + 0.000674 cu2 [cytosol] + 0.000223 Enterochelin [cytosol] + 0.007428 fe3 [cytosol] + 0.000223 Heme O C49H56FeN4O5 [cytosol] + 3e-06 Lipoate (protein bound) [cytosol] + 7e-06 Molybdopterin cytosine dinucleotide [cytosol] + 7e-06 Molybdopterin guanine dinucleotide [cytosol] + 0.001345 murein3p3p [periplasm] + 0.000605 murein3px4p [periplasm] + 0.005381 murein4p4p [periplasm] + 0.005448 murein4px4p [periplasm] + 0.000673 murein4px4px4p [periplasm] + 0.012366 Phosphatidylethanolamine (dihexadecanoyl, n-C16:0) [cytosol] + 0.031798 pe160 [periplasm] + 0.009618 Phosphatidylethanolamine (dihexadec-9enoyl, n-C16:1) [cytosol] + 0.024732 pe161 [periplasm] + 0.004957 Phosphatidylethanolamine (dioctadec-11-enoyl, n-C18:1) [cytosol] + 0.012747 pe181 [periplasm] + 0.005707 Phosphatidylglycerol (dihexadecanoyl, n-C16:0) [cytosol] + 0.004892 pg160 [periplasm] + 0.004439 Phosphatidylglycerol (dihexadec-9-enoyl, n-C16:1) [cytosol] + 0.003805 pg161 [periplasm] + 0.002288 Phosphatidylglycerol (dioctadec-11-enoyl, n-C18:1) [cytosol] + 0.001961 pg181 [periplasm] => 53.95 ADP [cytosol] + 53.9459 Phosphate [cytosol] + 0.749831 PPi [cytosol] + 53.95 H+ [cytosol]